A KEGG organism pathway
Organism: Pseudomonas putida HB3267 (Prokaryotes > Bacteria > other Gammaproteobacteria > Pseudomonas)
Derived from the reference map by orthology, which does not show that the pathway is active here.

## Reactions
- L-Glutamate => L-Glutamyl 5-phosphate. ATP + L-Glutamate <=> ADP + L-Glutamyl 5-phosphate (R00239, EC 2.7.2.11). Catalysed by glutamate 5-kinase: B479_03890.
- L-Glutamyl 5-phosphate => L-Glutamate 5-semialdehyde. L-Glutamate 5-semialdehyde + Orthophosphate + NADP+ <=> L-Glutamyl 5-phosphate + NADPH + H+ (R03313, EC 1.2.1.41). Catalysed by glutamate-5-semialdehyde dehydrogenase: proA (B479_23500).

Name of this pathway: Carbapenem biosynthesis - Pseudomonas putida HB3267
KEGG pathway ppuh00332
Class: Metabolism > Biosynthesis of other secondary metabolites

Carbapenems are broad-spectrum beta-lactam antibiotics, which are often considered as the antibiotics of last resort. A naturally occurring carbapenem, thienamycin, was first discovered in Streptomyces cattleya. This diagram shows how a simple carbapenem, carbapenem-3-carboxylate, is synthesized from malonyl-CoA and pyrroline-5-carboxylate. For structurally complex carbapenems, such as thienamycin, olivanic acid, epi-thienamycin and carbapenems of the OA-6129 group, uncertainty remains about the mechanism and timing for the inversion of the C-5 carbapenam bridgehead, the desaturation of the C-2/C-3 bond and the attachment of the C-2 and C-6 side chains.
